Organism: Homo sapiens
Category: Metabolic

Steps:
1. NADH + Dihydroxyacetone phosphate + Hydrogen Ion => NAD + Glycerol 3-phosphate; catalysed by Glycerol-3-phosphate dehydrogenase [NAD(+)], cytoplasmic (GPD1)
2. Isodocosanoyl-CoA + Glycerol 3-phosphate => Coenzyme A + LPA(i-22:0/0:0); catalysed by Glycerol-3-phosphate acyltransferase 1, mitochondrial (GPAM)
3. LPA(i-22:0/0:0) + Isotridecanoyl-CoA => Coenzyme A + PA(i-22:0/i-13:0); catalysed by 1-acyl-sn-glycerol-3-phosphate acyltransferase alpha (AGPAT1)
4. Water + PA(i-22:0/i-13:0) => DG(i-22:0/i-13:0/0:0) + Phosphate; catalysed by Phosphatidate phosphatase LPIN1 (LPIN1)
5. DG(i-22:0/i-13:0/0:0) + Docosanoyl-CoA => Coenzyme A + TG(i-22:0/i-13:0/22:0); catalysed by Diacylglycerol O-acyltransferase 1 (DGAT1)

Linked pathways:
Glycolysis via Dihydroxyacetone phosphate

Proteins:
Glycerol-3-phosphate acyltransferase 1, mitochondrial (GPAM, Q9HCL2); Glycerol-3-phosphate dehydrogenase [NAD(+)], cytoplasmic (GPD1, P21695); 1-acyl-sn-glycerol-3-phosphate acyltransferase alpha (AGPAT1, Q99943); Diacylglycerol O-acyltransferase 1 (DGAT1, O75907); Phosphatidate phosphatase LPIN1 (LPIN1, Q14693)

Metabolites:
Coenzyme A; DG(i-22:0/i-13:0/0:0); Dihydroxyacetone phosphate; Docosanoyl-CoA; Glycerol 3-phosphate; Hydrogen Ion; Isodocosanoyl-CoA; Isotridecanoyl-CoA; LPA(i-22:0/0:0); NAD; NADH; PA(i-22:0/i-13:0); Phosphate; TG(i-22:0/i-13:0/22:0); Water

Summary:
A triglyceride (TG, triacylglycerol, TAG, or triacylglyceride) is an ester derived from glycerol and three fatty acids. Triglycerides are the main constituents of body fat in humans and other animals, as well as vegetable fat. They are also present in the blood to enable the bidirectional transference of adipose fat and blood glucose from the liver, and are a major component of human skin oils. (Wikipedia) De novo biosynthesis of triglycerides is also known as the phosphatidic acid pathway, and it is mainly associated with the liver and adipose tissue. All membrane-localized enzymes are coloured dark green in the image. First, dihydroxyacetone phosphate (or glycerone phosphate) from glycolysis is used by the cytosolic enzyme glycerol-3-phosphate dehydrogenase [NAD(+)] to synthesize sn-glycerol 3-phosphate. Second, the mitochondrial outer membrane enzyme glycerol-3-phosphate acyltransferase esterifies an acyl-group to the sn-1 position of sn-glycerol 3-phosphate to form 1-acyl-sn-glycerol 3-phosphate (lysophosphatidic acid or LPA). The next three steps are localized to the endoplasmic reticulum membrane. The enzyme 1-acyl-sn-glycerol-3-phosphate acyltransferase converts LPA into phosphatidic acid (1,2-diacyl-sn-glycerol 3-phosphate) by esterifying an acyl-group to the sn-2 position of the glycerol backbone. Next, magnesium-dependent phosphatidate phosphatase catalyzes the conversion of phosphatidic acid into diacylglycerol. Last, the enzyme diacylglycerol O-acyltransferase synthesizes triacylglycerol from diacylglycerol and a fatty acyl-CoA.

References:
PMID 18238778, PMID 21873652, PMID 16214399, PMID 8944226, PMID 24549054, PMID 7772607, PMID 14702039, PMID 17974005

Pathway: De Novo Triacylglycerol Biosynthesis TG(i-22:0/i-13:0/22:0) (SMP0042141, PW043045)